One subsystem of blankName (saracardoso/Metabolic_Models), a genome-scale metabolic model of Homo sapiens: 4 reactions and 3 genes.

- 5alpha-cholesta-7,24-dien-3beta-ol + H+ + NADPH → lathosterol + NADP+ in the cytosol. MAR01533 (EC 1.3.1.72), encoded by DHCR24. PMID 7946524. Closed in the default model.
- H+ + lathosterol + NADH + O2 → 2 H2O + NAD+ + provitamin D3 in the cytosol. MAR01557 (EC 1.14.21.6), encoded by SC5D. PMID 11731337, 7946524.
- H+ + NADPH + provitamin D3 → cholesterol + NADP+ in the cytosol. MAR01565 (EC 1.3.1.21), encoded by DHCR7. PMID 15670717, 7946524, 9465114.
- H+ + lathosterol + NADPH + O2 → 2 H2O + NADP+ + provitamin D3 in the cytosol. MAR01558 (EC 1.14.21.6), encoded by SC5D. PMID 11731337, 7946524.

Subsystem: Cholesterol biosynthesis 2